Biosynthesis of unsaturated fatty acids in an organism or community that the file does not name
Subsystem of H. lacustris strain nies (asaldivar93/haematococcus_lacustris), a genome-scale metabolic model of an organism or community that the file does not name. It holds 4 reactions and 4 genes.
The model file names no subsystems; reactions are grouped by the subsystem or pathway that their identifiers have in BiGG, VMH, KEGG or MetaCyc, so a group may be only a fragment of its pathway.

1. 3-oxoacyl-CoA synthase (18:0), EC 2.3.1.-, 2.3.1.199
   malonyl-CoA + hexadecanoyl-CoA → 3-oxooctadecanoyl-CoA + CO2 + CoA  (cytoplasm)
   Genes: KAJ9526545.1

2. 3-oxoacyl-CoA reductase (18:0), EC 1.1.1.330
   3-oxooctadecanoyl-CoA + H+ + NADPH → (3S)-hydroxyoctadecanoyl-CoA + NADP(+)  (cytoplasm)
   Genes: KAJ9507710.1

3. stearoyl-CoA delta9-desaturase, EC 1.14.19.1
   2 FERROCYTOCHROME-B5 + 2 H+ + O2 + octadecanoyl-CoA → 2 FERRICYTOCHROME-B5 + 2 H2O + (9Z)-octadecenoyl-CoA  (cytoplasm)
   Genes: KAJ9516088.1

4. fatty-acyl-CoA hydrolase (18:1(9Z))
   H2O + (9Z)-octadecenoyl-CoA → CoA + H+ + (9Z)-octadecenoate  (cytoplasm)
   Genes: KAJ9505000.1